AGORA2 Streptococcus agalactiae GB00535: Cell wall biosynthesis
Organism: Streptococcus agalactiae GB00535
61 reactions and 35 genes.

1. R07384 (CDPEAS)
   CMP + 2 H+ + Plasmenylethanolamine <=> 1-Alkenyl-2-acylglycerol + CDP-ethanolamine(1-)  (cytosol)
   Genes: SAG0325_RS118120 or mraY [WP_000480020.1]

2. CDP-glycerol polyglycerophosphate glycerophosphotransferase (CDPGLYCGPT)
   N-Acetyl-beta-D-mannosaminyl-1,4-N-acetyl-D- glucosaminyldiphosphoundecaprenol + 45 CDPglycerol <=> 45 CMP + 45 H+ + Prenol-45n teichoic acid  (cytosol)

3. D-alanine-polyphosphoribitol ligase (ALAPGPL)
   45 D-alanine + 45 ATP + Prenol-45n teichoic acid => 45 AMP + 45 H2O + 45 Diphosphate + Prenol-45n teichoic acid-alanine substituted  (cytosol)
   Genes: SAG0325_RS113605 and SAG0325_RS113610 and (SAG0325_RS113600 or dltC [WP_000351975.1]) and SAG0325_RS113595

4. Teichoic acid D-alanine substituted export (TECAAE)
   Peptidoglycan polymer (n-1 subunits) + Prenol-45n teichoic acid-alanine substituted <=> glycerol teichoic acid (n=45), linked, D-ala substituted + Undecaprenyl phosphate  (cytosol)

5. UDP-N-acetylglucosamine:undecaprenylphosphate N-acetylglucosamine -1-phosphate transferase (ACGAMT), EC 2.7.8.33
   UDP-N-acetyl-alpha-D-glucosamine(2-) + Undecaprenyl phosphate => UMP + Undecaprenyl diphospho N-acetyl-glucosamine  (cytosol)
   Genes: SAG0325_RS119900

6. Minor teichoic acid synthesis (n=30) (TECA4S)
   H2O + 30 UDP-N-acetyl-D-galactosamine(2-) + 30 UDPglucose <=> minor teichoic acid (acetylgalactosamine glucose phosphate, n=30) + 30 UDP + 30 UMP  (cytosol)

7. phospho-N-acetylmuramoyl-pentapeptide-transferase (gamma-glutamate) (PAPPT2), EC 2.7.8.13
   UDP-N-acetylmuramoyl-L-alanyl-gamma-D-glutamyl-L-lysyl-D-alanyl-D-alanine + Undecaprenyl phosphate => Undecaprenyl-diphospho-N-acetylmuramoyl-L-alanyl-gamma-D-glutamyl-L-lysyl-D-alanyl-D-alanine + UMP  (cytosol)
   Genes: mraY [WP_000480020.1] or SAG0325_RS118120

8. UDP-N-acetylglucosamine-N-acetylmuramyl-(pentapeptide)pyrophosphoryl-undecaprenol N-acetylglucosamine transferase (UAGPT2), EC 2.4.1.227
   Undecaprenyl-diphospho-N-acetylmuramoyl-L-alanyl-gamma-D-glutamyl-L-lysyl-D-alanyl-D-alanine + UDP-N-acetyl-alpha-D-glucosamine(2-) => H+ + Undecaprenyl-diphospho-N-acetylmuramoyl-(N-acetylglucosamine)-L-alanyl-gamma-D-glutamyl-L-lysyl-D-alanyl-D-alanine + UDP  (cytosol)
   Genes: QOR44_RS02635 [WP_000516700.1] or SAG0325_RS117160

9. glutamine synthetase (uaaGgla) (GLNSP2), EC 6.3.1.2
   ATP + Ammonium + Undecaprenyl-diphospho-N-acetylmuramoyl-(N-acetylglucosamine)-L-alanyl-gamma-D-glutamyl-L-lysyl-D-alanyl-D-alanine => ADP + H+ + phosphate + Undecaprenyl-diphospho-N-acetylmuramoyl-(N-acetylglucosamine)-L-alanyl-D-isoglutaminyl-L-lysyl-D-alanyl-D-alanine  (cytosol)
   Genes: SAG0325_RS113475

10. phospho-N-acetylmuramoyl-pentapeptide-transferase (meso-2,6-diaminopimelate) (PAPPT3), EC 2.7.8.13
   Undecaprenyl phosphate + UDP-N-acetylmuramoyl-L-alanyl-D-glutamyl-meso-2,6-diaminopimeloyl-D-alanyl-D-alanine => Undecaprenyl-diphospho-N-acetylmuramoyl-L-alanyl-D-glutamyl-meso-2,6-diaminopimeloyl-D-alanyl-D-alanine + UMP  (cytosol)
   Genes: mraY [WP_000480020.1] or SAG0325_RS118120

11. UDP-N-acetylglucosamine-N-acetylmuramyl-(pentapeptide)pyrophosphoryl-undecaprenol N-acetylglucosamine transferase (UAGPT3), EC 2.4.1.227
   UDP-N-acetyl-alpha-D-glucosamine(2-) + Undecaprenyl-diphospho-N-acetylmuramoyl-L-alanyl-D-glutamyl-meso-2,6-diaminopimeloyl-D-alanyl-D-alanine => H+ + Undecaprenyl-diphospho-N-acetylmuramoyl-(N-acetylglucosamine)-L-ala-D-glu-meso-2,6-diaminopimeloyl-D-ala-D-ala + UDP  (cytosol)
   Genes: QOR44_RS02635 [WP_000516700.1] or SAG0325_RS117160

12. glutamine synthetase (uaagmda) (GLNSP3), EC 6.3.1.2
   ATP + Ammonium + Undecaprenyl-diphospho-N-acetylmuramoyl-(N-acetylglucosamine)-L-ala-D-glu-meso-2,6-diaminopimeloyl-D-ala-D-ala => ADP + H+ + phosphate + Undecaprenyl-diphospho-N-acetylmuramoyl-(N-acetylglucosamine)-L-alanyl-D-glutaminyl-meso-2,6-diaminopimeloyl-D-alanyl-D-alanine  (cytosol)
   Genes: SAG0325_RS113475

13. Peptidoglycan subunit synthesis (PEPGLY)
   Peptidoglycan polymer (n-1 subunits) + H+ + Undecaprenyl-diphospho-N-acetylmuramoyl-(N-acetylglucosamine)-L-ala-D-glu-meso-2,6-diaminopimeloyl-D-ala-D-ala => Peptidoglycan polymer (n subunits) + CO2 + Undecaprenyl diphosphate  (cytosol)
   Genes: SAG0325_RS119695 or SAG0325_RS118525 or SAG0325_RS118070

14. undecaprenyl-diphosphatase (UDCPDP), EC 3.6.1.27
   H2O + Undecaprenyl diphosphate => H+ + phosphate + Undecaprenyl phosphate  (cytosol)
   Genes: SAG0325_RS119910 or WP_000905325.1

15. Teichoic acid glucose substituted export (TECAGE)
   Peptidoglycan polymer (n-1 subunits) + Prenol-45n teichoic acid-glucose substituted <=> glycerol teichoic acid (n=45), linked, glucose substituted + Undecaprenyl phosphate  (cytosol)

16. Teichoic acid unsubstituted export (TECAUE)
   Peptidoglycan polymer (n-1 subunits) + Prenol-45n teichoic acid <=> glycerol teichoic acid (n=45), linked, unsubstituted + Undecaprenyl phosphate  (cytosol)

17. Polyglycerol-phosphate alpha-glucosyltransferase (PGPGT)
   Prenol-45n teichoic acid + 45 UDPglucose <=> 45 H+ + Prenol-45n teichoic acid-glucose substituted + 45 UDP  (cytosol)

18. Ethanolamine ammonia-lyase (ETHAAL), EC 4.3.1.7
   Ethanolamine => Acetaldehyde + Ammonium  (cytosol)
   Genes: WP_000572890.1 or SAG0325_RS119100

19. glucosamine-1-phosphate N-acetyltransferase (G1PACT), EC 2.3.1.157
   Acetyl-CoA + D-Glucosamine 1-phosphate => N-Acetyl-D-glucosamine 1-phosphate + CoA + H+  (cytosol)
   Genes: 1154916.3.1095_5_4.peg

20. glutamine synthetase (uaaAgld) (GLNSP1), EC 6.3.1.2
   ATP + Ammonium + Undecaprenyl-diphospho-N-acetylmuramoyl-(N-acetylglucosamine)-L-alanyl-D-glutamyl-L-lysyl-D-alanyl-D-alanine => ADP + H+ + phosphate + Undecaprenyl-diphospho-N-acetylmuramoyl-(N-acetylglucosamine)-L-alanyl-D-glutaminyl-L-lysyl-D-alanyl-D-alanine  (cytosol)
   Genes: SAG0325_RS113475

21. Hexadecanoyl(palmitoyl)-glycerol-3-phosphate O-acyltransferase (HDG3PACT)
   Glycerol 3-phosphate + fa6coa,Iso-C16:0 CoA Isohexadecanoyl-CoA <=> 1-hexadecanoyl-sn-glycerol 3-phosphate + CoA  (cytosol)
   Genes: WP_001021324.1 or (SAG0325_RS111575 and SAG0325_RS118975)

22. isoheptadecanoyl-UDP-glucosyltransferase (monoglucosyl) (IHDUDPMG)
   1,2-Diisoheptadecanoyl-sn-glycerol + UDPglucose <=> H+ + Monoglucosyl-1,2 diisoheptadecanoylglycerol + UDP  (cytosol)

23. isoheptadecanoyl-UDP-glucosyltransferase (diglucosyl) (IHDUDPG)
   Monoglucosyl-1,2 diisoheptadecanoylglycerol + UDPglucose <=> Diglucosyl-1,2 diisoheptadecanoylglycerol + H+ + UDP  (cytosol)

24. isoheptadecanoyl-lipoteichoic acid synthesis (n=24), linked, unsubstituted (TECA1SI17), EC 2.7.8.12
   24 CDPglycerol + Diglucosyl-1,2 diisoheptadecanoylglycerol <=> 24 CMP + 24 H+ + Isoheptadecanoyllipoteichoic acid (n=24), linked, unsubstituted  (cytosol)

25. Isoheptadecanoyl-lipoteichoic acid synthesis n=24 linked glucose substituted (TECA2SI17)
   Isoheptadecanoyllipoteichoic acid (n=24), linked, unsubstituted + 24 UDPglucose <=> 24 H+ + Isoheptadecanoyllipoteichoic acid (n=24), linked, glucose substituted + 24 UDP  (cytosol)

26. Isoheptadecanoyl-lipoteichoic acid synthesis n=24 unlinked D-alanine substituted (TECA3SI17)
   24 D-alanine + 24 ATP + Isoheptadecanoyllipoteichoic acid (n=24), linked, unsubstituted => 24 AMP + 24 H2O + Isoheptadecanoyllipoteichoic acid (n=24), linked, D-alanine substituted + 24 Diphosphate  (cytosol)
   Genes: SAG0325_RS113595

27. isoheptadecanoyl-lipoteichoic acid synthesis (n=24), linked, N-acetylglucosamine substituted (TECA5SI17), EC 2.7.8.-
   Isoheptadecanoyllipoteichoic acid (n=24), linked, unsubstituted + 24 UDP-N-acetyl-alpha-D-glucosamine(2-) <=> 24 H+ + Isoheptadecanoyllipoteichoic acid (n=24), linked, N-acetyl-D-glucosamine + 24 UDP  (cytosol)
   Genes: SAG0325_RS119900

28. phosphoglucosamine mutase (PGAMT), EC 5.4.2.10
   D-Glucosamine 1-phosphate <=> D-Glucosamine 6-phosphate  (cytosol)
   Genes: 1154916.3.961_3.peg

29. Stearoyl-glycerol-3-phosphate O-acyltransferase (SGAT)
   Glycerol 3-phosphate + Stearoyl-CoA (n-C18:0CoA) => 1-octadecanoyl-sn-glycerol 3-phosphate + CoA  (cytosol)
   Genes: WP_001021324.1 or (SAG0325_RS118975 and SAG0325_RS111575)

30. Stearoyl-UDP-glucosyltransferase monoglucosyl (SUDPMGT)
   1,2-Diacyl-sn-glycerol (dioctadecanoyl, n-C18:0) + UDPglucose => H+ + Monoglucosyl-1,2 distearoylglycerol + UDP  (cytosol)

31. Stearoyl-UDP-glucosyltransferase diglucosyl (SUDPDGT)
   Monoglucosyl-1,2 distearoylglycerol + UDPglucose => Diglucosyl-1,2 distearoylglycerol + H+ + UDP  (cytosol)

32. stearoyl-lipoteichoic acid synthesis (n=24), linked, unsubstituted (TECA1S180), EC 2.7.8.12
   24 CDPglycerol + Diglucosyl-1,2 distearoylglycerol <=> 24 CMP + 24 H+ + Stearoyllipoteichoic acid (n=24), linked, unsubstituted  (cytosol)

33. Stearoyl-lipoteichoic acsd synthesis n=24 linked glucose substituted (TECA2S180)
   Stearoyllipoteichoic acid (n=24), linked, unsubstituted + 24 UDPglucose <=> 24 H+ + Stearoyllipoteichoic acid (n=24), linked, glucose substituted + 24 UDP  (cytosol)

34. Stearoyl-lipoteichoic acid synthesis n=24 unlinked D-alanine substituted (TECA3S180)
   24 D-alanine + 24 ATP + Stearoyllipoteichoic acid (n=24), linked, unsubstituted => 24 AMP + 24 H2O + 24 Diphosphate + Stearoyllipoteichoic acid (n=24), linked, D-alanine substituted  (cytosol)
   Genes: SAG0325_RS113595

35. stearoyl-lipoteichoic acid synthesis (n=24), linked, N-acetylglucosamine substituted (TECA5S180), EC 2.7.8.-
   Stearoyllipoteichoic acid (n=24), linked, unsubstituted + 24 UDP-N-acetyl-alpha-D-glucosamine(2-) <=> 24 H+ + Stearoyllipoteichoic acid (n=24), linked, N-acetyl-D-glucosamine + 24 UDP  (cytosol)
   Genes: SAG0325_RS119900

36. Tetradecanoyl-CoA(myristoyl)-glycerol-3-phosphate O-acyltransferase (TDG3PACT)
   Glycerol 3-phosphate + Tetradecanoyl-CoA (n-C14:0CoA) <=> 1-tetradecanoyl-sn-glycerol 3-phosphate + CoA  (cytosol)
   Genes: WP_001021324.1 or (SAG0325_RS118975 and SAG0325_RS111575)

37. DTDP-4-Dehydrorhamnose 3, 5-Epimerase (TDPDRE), EC 5.1.3.13
   dTDP-4-dehydro-6-deoxy-alpha-D-glucose(2-) => dTDP-4-dehydro-6-deoxy-L-mannose(2-)  (cytosol)
   Genes: SAG0325_RS115435 or WP_000139158.1

38. anteisoheptadecanoyl-lipoteichoic acid synthesis (n=24), linked, unsubstituted (TECA1SAI17), EC 2.7.8.12
   24 CDPglycerol + Diglucosyl-1,2 dianteisoheptadecanoylglycerol <=> Anteisoheptadecanoyllipoteichoic acid (n=24), linked, unsubstituted + 24 CMP + 24 H+  (cytosol)

39. Anteisoheptadecanoyl-lipoteichoic acid synthesis n=24 linked glucose substituted (TECA2SAI17)
   Anteisoheptadecanoyllipoteichoic acid (n=24), linked, unsubstituted + 24 UDPglucose <=> Anteisoheptadecanoyllipoteichoic acid (n=24), linked, glucose substituted + 24 H+ + 24 UDP  (cytosol)

40. Anteisoheptadecanoyl-lipoteichoic acid synthesis n=24 unlinked D-alanine substituted (TECA3SAI17)
   Anteisoheptadecanoyllipoteichoic acid (n=24), linked, unsubstituted + 24 D-alanine + 24 ATP => Anteisoheptadecanoyllipoteichoic acid (n=24), linked, D-alanine substituted + 24 AMP + 24 H2O + 24 Diphosphate  (cytosol)
   Genes: SAG0325_RS113595

41. anteisoheptadecanoyl-lipoteichoic acid synthesis (n=24), linked, N-acetylglucosamine substituted (TECA5SAI17), EC 2.7.8.-
   Anteisoheptadecanoyllipoteichoic acid (n=24), linked, unsubstituted + 24 UDP-N-acetyl-alpha-D-glucosamine(2-) <=> Anteisoheptadecanoyllipoteichoic acid (n=24), linked, N-acetyl-D-glucosamine + 24 H+ + 24 UDP  (cytosol)
   Genes: SAG0325_RS119900

42. Myristoyl-lipoteichoic acid synthesis n=24 unlinked D-alanine substituted (TECA3S140)
   24 D-alanine + 24 ATP + Myristoyllipoteichoic acid (n=24), linked, unsubstituted => 24 AMP + 24 H2O + Myristoyllipoteichoic acid (n=24), linked, D-alanine substituted + 24 Diphosphate  (cytosol)
   Genes: SAG0325_RS113595

43. Palmitoyl-lipoteichoic acid synthesis n=24 unlinked D-alanine substituted (TECA3S160)
   24 D-alanine + 24 ATP + Palmitoyllipoteichoic acid (n=24), linked, unsubstituted => 24 AMP + 24 H2O + Palmitoyllipoteichoic acid (n=24), linked, D-alanine substituted + 24 Diphosphate  (cytosol)
   Genes: SAG0325_RS113595

44. Anteisopentadecanoyl-lipoteichoic acid synthesis n=24 unlinked D-alanine substituted (TECA3SAI15)
   Anteisopentadecanoyllipoteichoic acid (n=24), linked, unsubstituted + 24 D-alanine + 24 ATP => Anteisopentadecanoyllipoteichoic acid (n=24), linked, D-alanine substituted + 24 AMP + 24 H2O + 24 Diphosphate  (cytosol)
   Genes: SAG0325_RS113595

45. Isotetradecanoyl-lipoteichoic acid synthesis n=24 unlinked D-alanine substituted (TECA3SI14)
   24 D-alanine + 24 ATP + Isotetradecanoyllipoteichoic acid (n=24), linked, unsubstituted => 24 AMP + 24 H2O + Isotetradecanoyllipoteichoic acid (n=24), linked, D-alanine substituted + 24 Diphosphate  (cytosol)
   Genes: SAG0325_RS113595

46. Isopentadecanoyl-lipoteichoic acid synthesis n=24 unlinked D-alanine substituted (TECA3SI15)
   24 D-alanine + 24 ATP + Isopentadecanoyllipoteichoic acid (n=24), linked, unsubstituted => 24 AMP + 24 H2O + Isopentadecanoyllipoteichoic acid (n=24), linked, D-alanine substituted + 24 Diphosphate  (cytosol)
   Genes: SAG0325_RS113595

47. Isohexadecanoyl-lipoteichoic acid synthesis n=24 unlinked D-alanine substituted (TECA3SI16)
   24 D-alanine + 24 ATP + Isohexadecanoyllipoteichoic acid (n=24), linked, unsubstituted => 24 AMP + 24 H2O + Isohexadecanoyllipoteichoic acid (n=24), linked, D-alanine substituted + 24 Diphosphate  (cytosol)
   Genes: SAG0325_RS113595

48. myristoyl-lipoteichoic acid synthesis (n=24), linked, N-acetylglucosamine substituted (TECA5S140), EC 2.7.8.-
   Myristoyllipoteichoic acid (n=24), linked, unsubstituted + 24 UDP-N-acetyl-alpha-D-glucosamine(2-) <=> 24 H+ + Myristoyllipoteichoic acid (n=24), linked, N-acetyl-D-glucosamine + 24 UDP  (cytosol)
   Genes: SAG0325_RS119900

49. palmitoyl-lipoteichoic acid synthesis (n=24), linked, N-acetylglucosamine substituted (TECA5S160), EC 2.7.8.-
   Palmitoyllipoteichoic acid (n=24), linked, unsubstituted + 24 UDP-N-acetyl-alpha-D-glucosamine(2-) <=> 24 H+ + Palmitoyllipoteichoic acid (n=24), linked, N-acetyl-D-glucosamine + 24 UDP  (cytosol)
   Genes: SAG0325_RS119900

50. anteisopentadecanoyl-lipoteichoic acid synthesis (n=24), linked, N-acetylglucosamine substituted (TECA5SAI15), EC 2.7.8.-
   Anteisopentadecanoyllipoteichoic acid (n=24), linked, unsubstituted + 24 UDP-N-acetyl-alpha-D-glucosamine(2-) <=> Anteisopentadecanoyllipoteichoic acid (n=24), linked, N-acetyl-D-glucosamine + 24 H+ + 24 UDP  (cytosol)
   Genes: SAG0325_RS119900

51. isotetradecanoyl-lipoteichoic acid synthesis (n=24), linked, N-acetylglucosamine substituted (TECA5SI14), EC 2.7.8.-
   Isotetradecanoyllipoteichoic acid (n=24), linked, unsubstituted + 24 UDP-N-acetyl-alpha-D-glucosamine(2-) <=> 24 H+ + Isotetradecanoyllipoteichoic acid (n=24), linked, N-acetyl-D-glucosamine + 24 UDP  (cytosol)
   Genes: SAG0325_RS119900

52. isopentadecanoyl-lipoteichoic acid synthesis (n=24), linked, N-acetylglucosamine substituted (TECA5SI15), EC 2.7.8.-
   Isopentadecanoyllipoteichoic acid (n=24), linked, unsubstituted + 24 UDP-N-acetyl-alpha-D-glucosamine(2-) <=> 24 H+ + Isopentadecanoyllipoteichoic acid (n=24), linked, N-acetyl-D-glucosamine + 24 UDP  (cytosol)
   Genes: SAG0325_RS119900

53. isohexadecanoyl-lipoteichoic acid synthesis (n=24), linked, N-acetylglucosamine substituted (TECA5SI16), EC 2.7.8.-
   Isohexadecanoyllipoteichoic acid (n=24), linked, unsubstituted + 24 UDP-N-acetyl-alpha-D-glucosamine(2-) <=> 24 H+ + Isohexadecanoyllipoteichoic acid (n=24), linked, N-acetyl-D-glucosamine + 24 UDP  (cytosol)
   Genes: SAG0325_RS119900

54. UDP-N-acetylenolpyruvoylglucosamine reductase (UAPGR), EC 1.1.1.158
   H+ + NADPH + UDP-N-acetyl-3-O-(1-carboxyvinyl)-D-glucosamine => NADP+ + UDP-N-acetylmuramate  (cytosol)
   Genes: murB [WP_000598027.1] or SAG0325_RS111335

55. UDP-N-acetylmuramoyl-L-alanine synthetase (UAMAS), EC 6.3.2.8
   L-alanine + ATP + UDP-N-acetylmuramate => ADP + H+ + phosphate + UDP-N-acetylmuramoyl-L-alanine  (cytosol)
   Genes: SAG0325_RS112725

56. UDP-N-acetylmuramoyl-L-alanyl-D-glutamate synthetase (UAMAGS), EC 6.3.2.9
   ATP + D-Glutamate + UDP-N-acetylmuramoyl-L-alanine => ADP + H+ + phosphate + UDP-N-acetylmuramoyl-L-alanyl-D-glutamate  (cytosol)
   Genes: WP_000849675.1 or SAG0325_RS117165

57. UDP-N-acetylmuramoyl-L-alanyl-D-glutamate:L-lysine ligase (AMAGLL)
   ATP + L-lysine + UDP-N-acetylmuramoyl-L-alanyl-D-glutamate <=> ADP + H+ + phosphate + UDP-N-acetylmuramoyl-L-alanyl-alpha-D-glutamyl-L-lysine  (cytosol)
   Genes: SAG0325_RS117545 or WP_000412413.1

58. UDP-N-acetylmuramoyl-L-alanyl-D-glutamyl-meso-2,6-diaminopimelate synthetase (UAAGDS), EC 6.3.2.13
   meso-2,6-Diaminoheptanedioate + ATP + UDP-N-acetylmuramoyl-L-alanyl-D-glutamate => ADP + H+ + phosphate + UDP-N-acetylmuramoyl-L-alanyl-D-gamma-glutamyl-meso-2,6-diaminopimelate  (cytosol)

59. UDP-N-acetylmuramoyl-L-alanyl-D-glutamyl-meso-2,6-diaminopimeloyl-D-alanyl-D-alanine synthetase (UGMDDS), EC 6.3.2.15
   D-Alanyl-D-alanine + ATP + UDP-N-acetylmuramoyl-L-alanyl-D-gamma-glutamyl-meso-2,6-diaminopimelate => ADP + H+ + phosphate + UDP-N-acetylmuramoyl-L-alanyl-D-glutamyl-meso-2,6-diaminopimeloyl-D-alanyl-D-alanine  (cytosol)

60. Undecaprenyl diphosphate synthase (UDCPDPS), EC 2.5.1.31
   Farnesyl diphosphate + 8 Isopentenyl diphosphate => 8 Diphosphate + Undecaprenyl diphosphate  (cytosol)
   Genes: SAG0325_RS113925

61. URFGTT, EC 2.1.1.-
   2-Octaprenyl-6-methoxy-1,4-benzoquinone + S-Adenosyl-L-methionine => 2-Octaprenyl-3-methyl-6-methoxy-1,4-benzoquinone + S-Adenosyl-L-homocysteine + H+  (cytosol)
   Genes: 1154916.3.611_13.peg or 1154916.3.613_13.peg